One subsystem of AGORA2 Escherichia coli KTE37, a genome-scale metabolic model of Escherichia coli KTE37, version 2.01: 575 reactions and 112 genes.

1. Demand for ATP, Cytosolic
   ATP + H2O → ADP + H+ + phosphate  (cytosol)
   MetaNetX MNXR892

2. DNA replication
   → DNA replication  (cytosol)
   Genes: (WP_016235984.1 or WG5_RS09355) and WG5_RS22250 and WG5_RS13145 and unknown genes and WG5_RS18215 and WG5_RS18755 and unknown genes and (WG5_RS02030 or WP_001281251.1) and WG5_RS04005 and unknown gene and (WP_000072062.1 or WG5_RS18770) and WG5_RS01175 and WG5_RS14470 and unknown gene and WG5_RS12150 and (WG5_RS16925 or WG5_RS09600) and WG5_RS17575 and WG5_RS18760 and WG5_RS22330 and (WG5_RS22085 or WP_000842446.1 or WP_001571943.1)

3. Protein biosynthesis
   → Protein biosynthesis  (cytosol)
   Genes: WG5_RS18750 and WG5_RS07385 and (WG5_RS13840 or WG5_RS17570) and WG5_RS12140 and WG5_RS03255 and WG5_RS12850 and unknown gene and WG5_RS20800 and WG5_RS06365 and WG5_RS24365 and WG5_RS19595 and unknown gene and WG5_RS25335 and WG5_RS20970 and unknown gene and WG5_RS21295 and WG5_RS07780 and WG5_RS17315 and WG5_RS15930 and WG5_RS24715 and (WP_000004454.1 or WG5_RS21005) and WG5_RS17325 and WG5_RS04980 and WG5_RS00385 and WG5_RS15645 and WG5_RS20805 and WG5_RS20925 and WG5_RS14545 and WG5_RS20950 and WG5_RS20920 and WG5_RS20960 and unknown gene and WG5_RS20860 and WG5_RS20955 and WG5_RS07375 and (WG5_RS16550 or WG5_RS23415) and WG5_RS20880 and WG5_RS19600 and WG5_RS15945 and WG5_RS20915 and WG5_RS07370 and WG5_RS20845 and WG5_RS20855 and WG5_RS20865 and WG5_RS20850 and WG5_RS21490 and WG5_RS19200 and (WG5_RS13845 or WG5_RS20945) and WG5_RS07380 and WG5_RS20840 and WG5_RS21300 and WG5_RS22090 and WG5_RS20890 and WG5_RS01230 and WG5_RS21495 and WG5_RS20870 and WG5_RS20900 and WG5_RS20895 and WG5_RS02615 and WG5_RS06305 and WG5_RS19195 and WG5_RS15935 and WG5_RS20885 and WG5_RS21595 and WG5_RS14445 and WG5_RS20835 and WG5_RS03955 and WG5_RS17320 and WG5_RS24700 and WG5_RS20930 and WG5_RS20935 and WG5_RS20905 and WG5_RS25325 and WG5_RS20875 and WG5_RS07390 and WG5_RS20910 and WG5_RS20615

4. RNA transcription
   → RNA transcription  (cytosol)
   Genes: WG5_RS24710 and WG5_RS22135 and WG5_RS01545 and WG5_RS20965 and (WP_001031055.1 or WG5_RS21575) and (WP_000239730.1 or WG5_RS18745) and (WP_000437371.1 or WG5_RS22080) and WG5_RS17310 and unknown gene and WG5_RS00110 and WG5_RS17305 and unknown genes

Boundary reactions, cytosol, leaves the system: 4-Hydroxy-benzyl alcohol; 5-deoxyribose; 5-Methylthio-D-ribose; S-Adenosyl-4-methylthio-2-oxobutanoate; glycolaldehyde; Hydroquinone; Sodium; Biotin; 5-Deoxyadenosine; glycine betaine; KDO(2)-lipid IV(A) with laurate; [ThiS protein].

Boundary reactions, cytosol, both ways: 4,5-dihydroxy-2,3-pentanedione; Produced biomass; 5,6-Dimethylbenzimidazole; Sulfur; Thiocarboxy-[ThiS protein].

Boundary reactions, extracellular space, both ways: 1,5-Diaminopentane; 1-hydroxy S-ibuprofen; 1-hydroxy S-ibuprofen-glucuronide; 1-OH-midazolam-glucuronide; 1-OH-midazolam; 2-Dehydro-3-deoxy-D-gluconate; 2-Demethylmenaquinone 8; 2-hydroxy-atorvastatin-acid / ortho-hydroxy-atorvastatin acid; 2-hydroxy-atorvastatin-acyl-glucuronide; 2-hydroxy-atorvastatin-lactone / ortho-hydroxy-atorvastatin lactone; 2-hydroxy-atorvastatin-lactone-glucuronide; 2-hydroxy-S-ibuprofen; 2-hydroxy S-ibuprofen-glucuronide; 2-Hydroxyphenylacetate; 2-Oxobutanoate; 2-Hydroxycarbamazepine; 2-Hydroxy Carbamazepine Glucuronide; 2-Hydroxymetronidazole; 2-Hydroxymetronidazole Glucuronide; 3-hydroxy S-ibuprofen; 3-hydroxy S-ibuprofen-glucuronide; 3-methoxy-acetaminophen; 3-Hydroxycarbamazepine; 3-Hydroxy Carbamazepine Glucuronide; 3-Hydroxydesloratadine; 3-Hydroxydesloratadine Glucuronide; 3-Hydroxy N-Desethylamiodarone (3-Hydroxy_MDEA) (M8); 3-Hydroxy N-Desethylamiodarone Glucuronide (3-Hydroxy_MDEA_Glc) (M15); 3-Hydroxymorphinan; 3-Hydroxymorphinan O-Glucuronide; 4-Aminobutanoate; 4-Aminobenzoate; 4-Dehydroxytempol; 4-Dehydroxytempol 1-O-Glucuronide; 4-OH-midazolam-glucuronide; 4-Hydroxydiclofenac; 4-Hydroxydiclofenac Glucuronide; 4-Hydroxybenzyl Ketoprofen; 4-Hydroxybenzyl Ketoprofen Glucuronide; 4-Hydroxy Levamisole (M1); 4-Hydroxy Levamisole Glucuronide; 4-Hydroxymethamphetamine; 4-Hydroxymethamphetamine Glucuronide; 4-Hydroxypropanolol; 4-Hydroxypropranolol Glucuronide; 4-Hydroxytriazolam; 4-Hydroxy Triazolam Glucuronide; 4-Hydroxyvoriconazole; 4-Hydroxyvoriconazole Glucuronide; 4-OH-midazolam; 5-Fluorouracil; 5-Methyltetrahydrofolate; 5-Hydroxy-Sulfapyridine; 5-Hydroxy-Sulfapyridine-O-Glucuronide; 5-hydroxy-fluvastatin; 5-hydroxy-fluvastatin-glucuronide; 6-beta-OH-gliclazide; 6-beta-OH-gliclazide-glucuronide; 6-hydroxy-fluvastatin; 6-hydroxy-fluvastatin-glucuronide; 7-Aminoclonazepam; 7-beta-OH-gliclazide; 7-beta-OH-gliclazide-glucuronide; 7-Dehydrochenodeoxycholate; 3alpha,12alpha-Dihydroxy-7-oxo-5beta-cholanate; 7-hydroxy-Efavirenz; 7-hydroxy-Efavirenz Glucuronide; 8,14-Dihydroxyefavirenz; 8,14-Dihydroxyefavirenz Glucuronide; 8-hydroxy-Efavirenz; 8-hydroxy-Efavirenz Glucuronide; chenodeoxycholate; L-cysteate(1-); N-Hydroxylated Phenacetin; N-Hydroxylated Phenacetin Glucuronide; R-6-Hydroxywarfarin; R-6-Hydroxywarfarin Glucuronate; R-7-Hydroxywarfarin; R-7-Hydroxy Warfarin Glucuronate; R-8-Hydroxywarfarin; R-8-Hydroxywarfarin Glucuronate; S-4-Hydroxywarfarin; S-4-Hydroxywarfarin Glucuronate; S-6-Hydroxywarfarin; S-6-Hydroxywarfarin Glucuronate; Acetate; Acetyl 4-Aminobenzoylglycine; Acetyl 4-Aminobenzoylglycine Glucuronide; Acetoacetate; Acetaldehyde; N-acetyl-D-glucosamine; acetaminophen/ paracetamol; Acetaminophen Glucuronide; Acetaminophen glucuronide; Adenosine; Adenosylcobalamin; 2-Oxoglutarate; D-alanine; L-alanine; L-alanyl-L-aspartate; L-alanyl-L-glutamine; L-alanyl-L-glutamate; L-alanylglycine; L-alanyl-L-histidine; L-alanyl-L-leucine; L-alanyl-L-threonine; Allantoin; 4-Hydroxyalprazolam; 4-Hydroxyalprazolam Glucuronide; Alpha-Hydroxyalprazolam; Alpha-Hydroxyalprazolam Glucuronide; Desmethylalfentanil (AM14); Desmethylalfentanil Glucuronide (AM14 Glucuronide); AM1c (cyclosporine); AM1c-glucuronide (cyclosporine); N-(4-Hydroxyphenyl)Propanamide (AM5); N-(4-Hydroxyphenyl)Propanamide Glucuronide (AM5 Glucuronide); Desmethylnoralfentanil (AM6); Desmethylnoralfentanil Glucuronide (AM6 Glucuronide); Amiodarone; Carboxylamiodarone (M12); Carboxylamiodarone Glucuronide (M19); Amiodarone Glucuronide (M16); 4-Aminobenzoylglycine; 4-Aminobenzoylglycine Glucuronide; Oxidation Product Of M3 M6; Amantadine M6 Glucuronide; 7-Amino Nitrozepam; L-arabinose; Arbutin; L-arginine; L-asparagine; arsenite; arsenate; L-aspartate; atorvastatin-acid; atorvastatin-acyl-glucuronide / G2; atorvastatin-ether-glucuronide -G1; atorvastatin-lactone; atorvastatin-lactone-ether-glucuronide / G3; (Bis-(P-Hydroxyphenyl)-Pyridyl-2-Methane; Bis-(P-Hydroxy-Phenyl)-Pyridyl-2-Methane Glucuronide; BILR 355; BILR M10; BILR M12; BILR M14; BILR M15; BILR M16; BILR M7; Bosentan.

Boundary reactions, extracellular space, both ways: Bosentan Glucuronide; Biotin; Butyrate; butanesulfonate; benzoate; Benzoic Acid Glucuronide; Benzamide; calcium(2+); S-carboxy ibuprofen; S-carboxy ibuprofen glucuronide; Cob(I)alamin; Cob(II)alamin; Carbamazepine; Carbamazepine Glucuronide; Cadmium; CD6168; CD6168 Glucuronide; cellobiose; L-cysteinylglycine; Chloramphenicol; Chloramphenicol 3-Glucuronide; Choline; Cholate; Citrate; Chloride; Celecoxib; Carboxycelecoxib; Carboxycelecoxib Glucuronide; Celecoxib Glucuronide; Clopidogrel Carboxylic Acid; Clopidogrel Acyl-Beta-D-Glucuronide; Carbon dioxide; Co2+; L-Carnitine; cerivastatin-M1; cerivastatin-M23; cytosine; crotonobetaine; Cu2+; cerivastatin-M1-glucuronide; cerivastatin-M23-glucuronide; Cytidine; Clonazepam; Deaminated Amiodarone (M5); Deaminated Amiodarone Glucuronide (M14); 2-deoxyadenosine; Diclofenac; Diclofenac Acyl Glucuronide; deoxycholic acid; Deoxycytidine; Di-N-Desethylamiodarone (DDEA); Di-N-Desethylamiodarone Glucuronide Conjugate (DDEA_Glc); Desmethylastemizole; Desmethylastemozole Glucuronide; Gemcitabine; 2,2-Difluorodeoxyuridine; glycochenodeoxycholate; Deoxyguanosine; 5,6-Dihydro-5-fluorouracil; 2,3-dihydroxicinnamic acid; 3-(2,3-Dihydroxyphenyl)propanoate; Digoxin; Digoxin 16-Glucuronide; Deoxyinosine; Deleobuvir; Deleobuvir Glucuronide; Dimethylamine; Dimethyl sulfide; Dimethyl sulfoxide; 5-O-Desmethyl Donepezil; 6-O-Desmethyldonepezil; Donepezil Metabolite M11; Donepezil Metabolite M12; Donepezil Metabolite M13; Donepezil Metabolite M14; Donepezil Metabolite M9; Etravarine Dihydroxylated (M4, M5, M6); Etravarine Dihydroxylated Glucuronide; Dihydroxyvoriconazole; Dihydroxyvoriconazole Glucuronide; 2-deoxy-D-ribose; Deoxyuridine; Dextrorphan; Dextrorphan O-Glucuronide; Efavirenz; Efavirenz Glucuronide; Eltrombopag; Eltrombopag Glucuronide (M2); Eltrombopag M3 (Glucuronide Conjugate); Eltrombopag M4 (Glucuronide Conjugate); Estradiol c; 17beta-estradiol 3-glucosiduronic acid; Estriol c; 16-Glucuronide-estriol; Estrone cytosol; estrone 3-glucosiduronic acid; Ethanolamine; ethanesulfonate; Ethanol; Ezetimibe; Ezetimibe Glucuronide; formaldehyde; Fe2+; Fe3+; Ferrichrome; Folate; Formate; D-Fructose; D-Fructuronate; L-Fucose 1-phosphate; Fumarate; fluvastatin; fluvstatin-glucuronide; des-isopropyl-dihydro-fluvastatin-tetranor; des-isopropyl-dihydro-fluvastatin-tetranor-glucuronide; D-Glucose 6-phosphate; D-Galactose; D-Galactarate; D-Galactonate; galactitol; D-Galacturonate; D-Glucosamine; gamma-butyrobetaine; glycocholate; glucuronide-conjugate of 3-methoxy-acetaminophen; D-glucose; D-gluconate; D-glucarate(2-); D-glucuronate; L-glutamine; Galantamine; Galantamine Glucuronide; L-glutamate; Glycine; Glycyl-L-asparagine; Glycyl-L-aspartate; glycine betaine; Glycerol; Glycerol 3-phosphate; glycolate; Gly-Cys; Glycyl-L-glutamine; Glycyl-L-glutamate; Glycylleucine; Glycyl-L-methionine; Glycylphenylalanine; Glycylproline; Glycyl-L-tyrosine; Gemfibrozil; Gemfibrozil 1-O-Beta-Glucuronide.

Boundary reactions, extracellular space, both ways: Gemfibrozil M1 (4-Ring Hydroxylated Metabolite); Gemfibrozil M2 (Benzyl Alcohol Metabolite); Gemfibrozil M3 (Benzoic Acid Metabolite); M3 Glucuronide; M2 Glucuronide; M1 Glucuronide; Guanosine; glucuronide-thiomethyl-acetaminophen conjugate; proton; Hydrogen; Water; Hexadecanoate (n-C16:0); hexanesulfonate; Hg2+; L-histidine; Hesperetin; Hesperetin 3,7-Diglucuronide; Hesperetin 3-O-Glucuronide (Aglycone Of Hesperidin); Hesperetin 3-O-Sulfate; Hesperetin 3-O-Glucuronide 7-Sulfate; Hesperetin 7-O-Glucuronide (Aglycone Of Hesperidin); Hesperetin 7-O-Sulfate; Hesperetin 7-O-Glucuronide 3-Sulfate; Hypoxanthine; ibuprofen-S; ibuprofen acyl glucuronide; L-Idonate; L-isoleucine; Indomethacin; Indomethacin Glucuronide; indole-3-acetate; Indole; Inosine; Indinavir; Indanyl Glucuronide M1; Isethionic acid; Isosorbide 5-Mononitrate; Isosorbide 5-Mononitrate 2-Beta-D-Glucuronide; potassium; Ketoprofen (2-(3-Benzoylphenyl)Propionic Acid); Ketoprofen Glucuronide; D-lactate; L-lactate; Lactulose; Lactose; L-leucine; Losartan-E3174/ losartan-M6; Losartan; Losartan-N1-glucuronide; Losartan-M4 (glucuronide derivative); Losartan-N2-glucuronide / Losartan-M7; L-lysine; L-malate; Maltose; Maltohexaose; maltotriose; D-Mannose; D-Mannose 6-phosphate; mannotriose (beta-1,4); Midazolam; Midazolam Glucuronide; Midazolam-Glucuronide; methanol; D-Methionine; L-methionine; L-methionyl-L-alanine; L-methionine-R-sulfoxide; L-Methionine Sulfoxide; magnesium; Misonidazole; Misonidazole Glucuronide; Mn2+; D-Mannitol; 3-(n-Morpholino)Propanesulfonic Acid; Menaquinone 7; Menaquinone 8; Morphine; Morphine 3-Glucuronide; Morphine 6-Glucuronide; methanesulfonate; Metronidazole; Metronidazole Beta-D-Glucuronide; Sodium; Nicotinate; Nicotinamide; Nitrosochloramphenicol; Ammonium; NMN; Nitrite; Nitrate; Nisoldipine (M5); Nisoldipine (M5) Glucuronide; Norverapamil; Norverapamil Glucuronide; Nitrazepam, Benzalin, Neozepam; O2; octadecanoate (n-C18:0); O-Desmethylepigalantamine; O-Desmethylepigalantamine Glucuronide; O-Desmethylgalantamine; O-Desmethylgalantamine Glucuronide; Etravarine Monohydroxylated (M1, M2, M3); Etravarine Monohydroxylated Glucuronide (M7); P-Hydroxyphenobarbital; Phenobarbital O-Glucuronide; Ornithine; oxalate(2-); phenylacetate; Lead; p-Cresol; L-phenylalanine; Protoheme; p-hydroxyphenylpropionic acid; 3-(3-Hydroxyphenyl)Propionate Glucuronide; Phenacetin Glucuronide; hydrogenphosphate; Pimelate; (R)-Pantothenate; Propionate; Diphosphate; Phenylpropanoate; L-proline; Probenecid; Probenecid Acyl Beta-D-Glucuronide; Prontosil; Prontosil Glucuronide; Propranolol; Propranolol Glucuronide; Paroxetine Mi; Paroxetine Mii; Paroxetine Mii Glucuronide; Paroxetine Mi Glucuronide; Putrescine; pitavastatin; pitavastatin-glucuronide; pravastatin; pravastatin glucuronide; Pyridoxamine; Pyridoxal; Pyridoxine; R406; Lactam N-Glucuronide Of R406; R529; Glucuronide R529; R788 (Fostamatinib); Regorafenib; regorafenib-N-ß-glucuronide; Repaglinide; Repaglinide Acyl-Beta-D-Glucuronide; D-ribose.

Boundary reactions, extracellular space, both ways: Riboflavin; L-Rhamnose; SKF 104557 (N-Despropyl Ropinirole); SKF 104557 Carbamyl Glucuronide; SKF 96990; SKF 96990 Glucuronide; Hydroxy Ropinirole; SKF 89124 Glucuronide; rosuvastatin; rosuvastatin-glucuronide; Salicin; Sb-611855 (Intermediate Of M3); Sb_Y (Intermediate Of M4); D-glucitol; SCH 488128; SCH 57871; SCH 57871 Glucuronide; selenate; selenite; D-serine; L-serine; Nw 1689 (N-Dealkylated Safinamide); Nw 1689 Acyl Glucuronide; Sulfathiazole; Sulfathiazole Glucuronide; Siroheme; simvastatin-acyl-glucuronide; 2-Sulfamoylacetylphenol; 2-Sulfamoylacetylphenol Glucuronide; simvastatin dihydroxy acid form; SN-38; SN38 glucuronide; sulfate; Spermidine; Sulfinpyrazone; Sulfinpyrazone Glucuronide; Sulfinpyrazone Sulfone; Sulfinpyrazone Sulfone Glucuronide; Sitagliptin; Sitagliptin M3 (Ether Glucuronide Conjugate Of A Hydroxylated Derivative); Sitagliptin M4 (N-Carbomyl Glucuronide Conjugate); Stachyose; Succinate; Sucrose; sulfoacetate; D-Tagaturonate; N-(2-Methyl-3-Chlorophenyl)-Anthranilic Acid; Taurine; taurocholate; taurochenodeoxycholate; Taurodeoxycholic acid; Troglitazone; Troglitazone Glucuronide; 5,6,7,8-Tetrahydrofolate; Thiamin; L-threonine; thiomethyl-sulphoxide-conjugate-acetaminophen; Thymidine; Tolfenamic Acid; Tolfenamic Acid 1A; Tolfenamic Acid 1B; Tolfenamic Acid 1X; Tolfenamic Acid 2; Tolfenamic Acid 2A; Tolfenamic Acid 3; Tolfenamic Acid 4; N-(2-Hydroxymethyl-3-Chlorophenyl)-Anthranilic Acid; N-(2-Hydroxymethyl-3-Chloro-4-Hydroxyphenyl)-Anthranilic Acid; N-(2-Formyl-3-Chlorophenyl) Anthranilic Acid; N-(2-Methyl-3- Chloro-4-Hydroxyphenyl)-Anthranilic Acid; Tolfenamic Acid M4A; N-(2-Methyl-3-Chloro-5-Hydroxyphenyl)-Anthranilic Acid; Tolfenamic Acid M5A; Tolfenamic Acid M5B; N-(2-Carboxy-3-Chlorophenyl)-Anthranilic Acid; N-(2-Methyl-3-Chloro-4-Metoxyphenyl)-Anthranilic Acid; Telmisartan; Telmisartan Glucuronide; trimethylamine; thiomethyl-conjugate-acetaminophen; Trimethylamine N-oxide; Tolcapone; Tolcapone N-Acetyl Amino Metabolite; Tolcapone N-Acetyl Amino Glucuronide; Tolcapone Amine Derivative; Tolcapone Amine Glucuronide; Tolcapone 3-Beta-D-Glucuronide; Tempol 1-O-Glucuronide And 4-O-Glucoside; Tempol 4-O-Glucoside; Tempol 4-O-Glucuronide; Tempol Hydroxylamine; Trehalose; L-tryptophan; thiomethyl-sulphoxide-acetaminophen-glucuronide; thiosulfate(2-); tetradecanoate (n-C14:0); L-tyrosine; uracil; Uridine; L-valine; Xanthine; xanthosine; aldehydo-D-xylose; Zinc.

Subsystem: Exchange/demand reaction